One subsystem of AGORA2 Salmonella enterica subsp enterica serovar Newport str CVM 21538, a genome-scale metabolic model of Salmonella enterica subsp enterica serovar Newport str CVM 21538, version 2.01: 439 reactions (part 2 of 2).

219. Glycyl-L-aspartate diffusion extracellular to periplasm
   Glycyl-L-aspartate [extracellular space] <=> Glycyl-L-aspartate [periplasm]

220. Glycyl-L-aspartate transport via ABC system, periplasmatic
   ATP [cytosol] + Glycyl-L-aspartate [periplasm] + H2O [cytosol] => ADP [cytosol] + Glycyl-L-aspartate [cytosol] + H+ [cytosol] + phosphate [cytosol]

221. glycine betaine diffusion extracellular to periplasm
   glycine betaine [extracellular space] <=> glycine betaine [periplasm]

222. Glycine betaine transport via ABC system, periplasmatic
   ATP [cytosol] + glycine betaine [periplasm] + H2O [cytosol] => ADP [cytosol] + glycine betaine [cytosol] + H+ [cytosol] + phosphate [cytosol]

223. Glycerol 3-phosphate diffusion extracellular to periplasm
   Glycerol 3-phosphate [extracellular space] <=> Glycerol 3-phosphate [periplasm]

224. sn-Glycerol 3-phosphate transport via ABC system, periplasmatic, EC 3.6.3.20
   ATP [cytosol] + Glycerol 3-phosphate [periplasm] + H2O [cytosol] => ADP [cytosol] + Glycerol 3-phosphate [cytosol] + H+ [cytosol] + phosphate [cytosol]

225. glycerol-3-phosphate transport in via proton symport irreversible, periplasmatic
   Glycerol 3-phosphate [periplasm] + H+ [periplasm] => Glycerol 3-phosphate [cytosol] + H+ [cytosol]

226. Gly-Cys diffusion extracellular to periplasm
   Gly-Cys [extracellular space] <=> Gly-Cys [periplasm]

227. Gly-Cys ABC transporter, periplasmatic
   ATP [cytosol] + Gly-Cys [periplasm] + H2O [cytosol] => ADP [cytosol] + Gly-Cys [cytosol] + H+ [cytosol] + phosphate [cytosol]

228. Glycerol diffusion extracellular to periplasm
   Glycerol [extracellular space] <=> Glycerol [periplasm]

229. Glycerol Transport via Channel, periplasmatic
   Glycerol [cytosol] <=> Glycerol [periplasm]

230. Glycyl-L-glutamine diffusion extracellular to periplasm
   Glycyl-L-glutamine [extracellular space] <=> Glycyl-L-glutamine [periplasm]

231. Glycyl-L-glutamine transport via ABC system, periplasmatic
   ATP [cytosol] + Glycyl-L-glutamine [periplasm] + H2O [cytosol] => ADP [cytosol] + Glycyl-L-glutamine [cytosol] + H+ [cytosol] + phosphate [cytosol]

232. Glycyl-L-glutamate diffusion extracellular to periplasm
   Glycyl-L-glutamate [extracellular space] <=> Glycyl-L-glutamate [periplasm]

233. Glycyl-L-glutamate transport via ABC system, periplasmatic
   ATP [cytosol] + Glycyl-L-glutamate [periplasm] + H2O [cytosol] => ADP [cytosol] + Glycyl-L-glutamate [cytosol] + H+ [cytosol] + phosphate [cytosol]

234. Glycylleucine diffusion extracellular to periplasm
   Glycylleucine [extracellular space] <=> Glycylleucine [periplasm]

235. Transport of Glycylleucine by the Apical Pept1 Amino Acid Transporters, periplasmatic
   Glycylleucine [periplasm] + H+ [periplasm] => Glycylleucine [cytosol] + H+ [cytosol]

236. Glycyl-L-methionine diffusion extracellular to periplasm
   Glycyl-L-methionine [extracellular space] <=> Glycyl-L-methionine [periplasm]

237. Glycyl-L-methionine transport via ABC system, periplasmatic
   ATP [cytosol] + Glycyl-L-methionine [periplasm] + H2O [cytosol] => ADP [cytosol] + Glycyl-L-methionine [cytosol] + H+ [cytosol] + phosphate [cytosol]

238. Glycylphenylalanine diffusion extracellular to periplasm
   Glycylphenylalanine [extracellular space] <=> Glycylphenylalanine [periplasm]

239. Glycyl-L-phenylalanine transport via ABC system, periplasmatic
   ATP [cytosol] + Glycylphenylalanine [periplasm] + H2O [cytosol] => ADP [cytosol] + Glycylphenylalanine [cytosol] + H+ [cytosol] + phosphate [cytosol]

240. Glycylproline diffusion extracellular to periplasm
   Glycylproline [extracellular space] <=> Glycylproline [periplasm]

241. Glycyl-L-proline transport via ABC system, periplasmatic
   ATP [cytosol] + Glycylproline [periplasm] + H2O [cytosol] => ADP [cytosol] + Glycylproline [cytosol] + H+ [cytosol] + phosphate [cytosol]

242. Glycyl-L-tyrosine diffusion extracellular to periplasm
   Glycyl-L-tyrosine [extracellular space] <=> Glycyl-L-tyrosine [periplasm]

243. Glycyl-L-tyrosine transport via ABC system, periplasmatic
   ATP [cytosol] + Glycyl-L-tyrosine [periplasm] + H2O [cytosol] => ADP [cytosol] + Glycyl-L-tyrosine [cytosol] + H+ [cytosol] + phosphate [cytosol]

244. Glycine diffusion extracellular to periplasm
   Glycine [extracellular space] <=> Glycine [periplasm]

245. Glycine Reversible Transport via Proton Symport, periplasmatic
   Glycine [periplasm] + H+ [periplasm] <=> Glycine [cytosol] + H+ [cytosol]

246. Guanosine diffusion extracellular to periplasm
   Guanosine [extracellular space] <=> Guanosine [periplasm]

247. Guanosine Transport in via Proton Symport Reversible, periplasmatic
   Guanosine [periplasm] + H+ [periplasm] <=> Guanosine [cytosol] + H+ [cytosol]

248. Water diffusion extracellular to periplasm
   H2O [extracellular space] <=> H2O [periplasm]

249. H2O Transport via Diffusion, periplasmatic
   H2O [periplasm] <=> H2O [cytosol]

250. Hydrogen sulfide diffusion extracellular to periplasm
   Hydrogen sulfide [extracellular space] <=> Hydrogen sulfide [periplasm]

251. h2s transport (diffusion), periplasmatic
   Hydrogen sulfide [periplasm] <=> Hydrogen sulfide [cytosol]

252. Hexadecanoate (n-C16:0) diffusion extracellular to periplasm
   Hexadecanoate (n-C16:0) [extracellular space] <=> Hexadecanoate (n-C16:0) [periplasm]

253. Hexadecanoate transport via proton symport, periplasmatic
   H+ [periplasm] + Hexadecanoate (n-C16:0) [periplasm] => H+ [cytosol] + Hexadecanoate (n-C16:0) [cytosol]

254. Mercury (Hg+2) ABC transporter, periplasmatic
   ATP [cytosol] + H2O [cytosol] + Hg2+ [cytosol] => ADP [cytosol] + H+ [cytosol] + Hg2+ [periplasm] + phosphate [cytosol]

255. Hg2+ diffusion extracellular to periplasm
   Hg2+ [extracellular space] <=> Hg2+ [periplasm]

256. L-histidine diffusion extracellular to periplasm
   L-histidine [extracellular space] <=> L-histidine [periplasm]

257. Transport of L-Histidine by Y+ Transporter, periplasmatic
   L-histidine [cytosol] <=> L-histidine [periplasm]

258. L-histidine transport via ABC system, periplasmatic, EC 3.6.3.21
   ATP [cytosol] + H2O [cytosol] + L-histidine [periplasm] => ADP [cytosol] + H+ [cytosol] + L-histidine [cytosol] + phosphate [cytosol]

259. L histidine transport in via proton symport, periplasmatic
   H+ [periplasm] + L-histidine [periplasm] => H+ [cytosol] + L-histidine [cytosol]

260. Hypoxanthine diffusion extracellular to periplasm
   Hypoxanthine [extracellular space] <=> Hypoxanthine [periplasm]

261. Hypoxanthine transport irreversible, periplasmatic
   Hypoxanthine [periplasm] => Hypoxanthine [cytosol]

262. proton diffusion extracellular to periplasm
   H+ [extracellular space] <=> H+ [periplasm]

263. L-Idonate diffusion extracellular to periplasm
   L-Idonate [extracellular space] <=> L-Idonate [periplasm]

264. L-idonate transport via proton symport, reversible, periplasmatic, EC 3.6.3
   H+ [periplasm] + L-Idonate [periplasm] <=> H+ [cytosol] + L-Idonate [cytosol]

265. L-isoleucine diffusion extracellular to periplasm
   L-isoleucine [extracellular space] <=> L-isoleucine [periplasm]

266. L-isoleucine transport via ABC system, periplasmatic
   ATP [cytosol] + H2O [cytosol] + L-isoleucine [periplasm] => ADP [cytosol] + H+ [cytosol] + L-isoleucine [cytosol] + phosphate [cytosol]

267. L-isoleucine reversible transport via proton symport, periplasmatic
   H+ [periplasm] + L-isoleucine [periplasm] <=> H+ [cytosol] + L-isoleucine [cytosol]

268. Inosine diffusion extracellular to periplasm
   Inosine [extracellular space] <=> Inosine [periplasm]

269. Inosine Transport in via Proton Symport, Reversible, periplasmatic
   H+ [periplasm] + Inosine [periplasm] <=> H+ [cytosol] + Inosine [cytosol]

270. Isoniazid diffusion extracellular to periplasm
   Isoniazid [extracellular space] <=> Isoniazid [periplasm]

271. Isoniazid permease, periplasmatic
   Isoniazid [periplasm] <=> Isoniazid [cytosol]

272. potassium diffusion extracellular to periplasm
   potassium [extracellular space] <=> potassium [periplasm]

273. potassium transport via uniport reversible (facilitated diffusion), periplasmatic
   potassium [periplasm] <=> potassium [cytosol]

274. potassium proton antiporter irreversible, periplasmatic
   H+ [periplasm] + potassium [cytosol] => H+ [cytosol] + potassium [periplasm]

275. D-lactate diffusion extracellular to periplasm
   D-lactate [extracellular space] <=> D-lactate [periplasm]

276. D-Lactate Transport via Proton Symport, periplasmatic
   H+ [periplasm] + D-lactate [periplasm] <=> H+ [cytosol] + D-lactate [cytosol]

277. L-lactate diffusion extracellular to periplasm
   L-lactate [extracellular space] <=> L-lactate [periplasm]

278. L-Lactate Reversible Transport via Proton Symport, periplasmatic
   H+ [periplasm] + L-lactate [periplasm] <=> H+ [cytosol] + L-lactate [cytosol]

279. L-leucine diffusion extracellular to periplasm
   L-leucine [extracellular space] <=> L-leucine [periplasm]

280. L-leucine transport via ABC system, periplasmatic
   ATP [cytosol] + H2O [cytosol] + L-leucine [periplasm] => ADP [cytosol] + H+ [cytosol] + L-leucine [cytosol] + phosphate [cytosol]

281. L-leucine reversible transport via proton symport, periplasmatic
   H+ [periplasm] + L-leucine [periplasm] <=> H+ [cytosol] + L-leucine [cytosol]

282. Glycodeoxycholic Acid diffusion extracellular to periplasm
   Glycodeoxycholic Acid [extracellular space] <=> Glycodeoxycholic Acid [periplasm]

283. Maltohexaose diffusion extracellular to periplasm
   Maltohexaose [extracellular space] <=> Maltohexaose [periplasm]

284. maltohexaose transport via ABC system, periplasmatic
   ATP [cytosol] + H2O [cytosol] + Maltohexaose [periplasm] => ADP [cytosol] + H+ [cytosol] + Maltohexaose [cytosol] + phosphate [cytosol]

285. maltotriose diffusion extracellular to periplasm
   maltotriose [extracellular space] <=> maltotriose [periplasm]

286. Maltotriose transport via ABC system, periplasmatic, EC 3.6.3
   ATP [cytosol] + H2O [cytosol] + maltotriose [periplasm] => ADP [cytosol] + H+ [cytosol] + maltotriose [cytosol] + phosphate [cytosol]

287. Maltose diffusion extracellular to periplasm
   Maltose [extracellular space] <=> Maltose [periplasm]

288. maltose transport via ABC system, periplasmatic, EC 3.6.3.19
   ATP [cytosol] + H2O [cytosol] + Maltose [periplasm] => ADP [cytosol] + H+ [cytosol] + Maltose [cytosol] + phosphate [cytosol]

289. maltose transport via PEP:Pyr PTS, periplasmatic
   Maltose [periplasm] + Phosphoenolpyruvate [cytosol] => Maltose 6-phosphate [cytosol] + Pyruvate [cytosol]

290. (S)-malate(2-) diffusion extracellular to periplasm
   L-malate [extracellular space] <=> L-malate [periplasm]

291. na1[c]/malate symporter, periplasmatic
   L-malate [periplasm] + Sodium [periplasm] <=> L-malate [cytosol] + Sodium [cytosol]

292. L-malate reversible transport via proton symport, periplasmatic
   H+ [periplasm] + L-malate [periplasm] <=> H+ [cytosol] + L-malate [cytosol]

293. Malate transport via proton symport (2 H), periplasmatic
   2 H+ [periplasm] + L-malate [periplasm] => 2 H+ [cytosol] + L-malate [cytosol]

294. D-Mannose 6-phosphate diffusion extracellular to periplasm
   D-Mannose 6-phosphate [extracellular space] <=> D-Mannose 6-phosphate [periplasm]

295. Mannose-6-phosphate transport via phosphate antiport, periplasmatic
   D-Mannose 6-phosphate [periplasm] + 2 phosphate [cytosol] => D-Mannose 6-phosphate [cytosol] + 2 phosphate [periplasm]

296. mannotriose (beta-1,4) diffusion extracellular to periplasm
   mannotriose (beta-1,4) [extracellular space] <=> mannotriose (beta-1,4) [periplasm]

297. mannotriose transport via ABC transporter, periplasmatic
   ATP [cytosol] + H2O [cytosol] + mannotriose (beta-1,4) [periplasm] => ADP [cytosol] + H+ [cytosol] + mannotriose (beta-1,4) [cytosol] + phosphate [cytosol]

298. D-Mannose diffusion extracellular to periplasm
   D-Mannose [extracellular space] <=> D-Mannose [periplasm]

299. mannose transport via ABC transporter, periplasmatic
   ATP [cytosol] + H2O [cytosol] + D-Mannose [periplasm] => ADP [cytosol] + H+ [cytosol] + D-Mannose [cytosol] + phosphate [cytosol]

300. D-mannose transport via PEP:Pyr PTS, periplasmatic
   D-Mannose [periplasm] + Phosphoenolpyruvate [cytosol] => D-Mannose 6-phosphate [cytosol] + Pyruvate [cytosol]

301. Melibiose diffusion extracellular to periplasm
   Melibiose [extracellular space] <=> Melibiose [periplasm]

302. melibiose transport via ABC system (import), periplasmatic
   ATP [cytosol] + H2O [cytosol] + Melibiose [periplasm] => ADP [cytosol] + H+ [cytosol] + Melibiose [cytosol] + phosphate [cytosol]

303. Melibiose transport in via symport, reversible, periplasmatic
   H+ [periplasm] + Melibiose [periplasm] <=> H+ [cytosol] + Melibiose [cytosol]

304. methanol diffusion extracellular to periplasm
   methanol [extracellular space] <=> methanol [periplasm]

305. Methanol Diffusion, periplasmatic
   methanol [periplasm] <=> methanol [cytosol]

306. L-methionyl-L-alanine diffusion extracellular to periplasm
   L-methionyl-L-alanine [extracellular space] <=> L-methionyl-L-alanine [periplasm]

307. L-methionyl-L-alanine transport via ABC system, periplasmatic
   ATP [cytosol] + H2O [cytosol] + L-methionyl-L-alanine [periplasm] => ADP [cytosol] + H+ [cytosol] + L-methionyl-L-alanine [cytosol] + phosphate [cytosol]

308. L-methionine-R-sulfoxide diffusion extracellular to periplasm
   L-methionine-R-sulfoxide [extracellular space] <=> L-methionine-R-sulfoxide [periplasm]

309. L-methionine R-oxide transport via ABC system, periplasmatic
   ATP [cytosol] + H2O [cytosol] + L-methionine-R-sulfoxide [periplasm] => ADP [cytosol] + H+ [cytosol] + L-methionine-R-sulfoxide [cytosol] + phosphate [cytosol]

310. L-Methionine Sulfoxide diffusion extracellular to periplasm
   L-Methionine Sulfoxide [extracellular space] <=> L-Methionine Sulfoxide [periplasm]

311. L-methionine S-oxide transport via ABC system, periplasmatic
   ATP [cytosol] + H2O [cytosol] + L-Methionine Sulfoxide [periplasm] => ADP [cytosol] + H+ [cytosol] + L-Methionine Sulfoxide [cytosol] + phosphate [cytosol]

312. D-Methionine diffusion extracellular to periplasm
   D-Methionine [extracellular space] <=> D-Methionine [periplasm]

313. D-methionine transport via ABC system, periplasmatic
   ATP [cytosol] + H2O [cytosol] + D-Methionine [periplasm] => ADP [cytosol] + H+ [cytosol] + D-Methionine [cytosol] + phosphate [cytosol]

314. L-methionine diffusion extracellular to periplasm
   L-methionine [extracellular space] <=> L-methionine [periplasm]

315. L-methionine transport via ABC system, periplasmatic
   ATP [cytosol] + H2O [cytosol] + L-methionine [periplasm] => ADP [cytosol] + H+ [cytosol] + L-methionine [cytosol] + phosphate [cytosol]

316. magnesium diffusion extracellular to periplasm
   magnesium [extracellular space] <=> magnesium [periplasm]

317. magnesium transport via ABC system, periplasmatic
   ATP [cytosol] + H2O [cytosol] + magnesium [periplasm] => ADP [cytosol] + H+ [cytosol] + magnesium [cytosol] + phosphate [cytosol]

318. magnesium transport in/out via permease (no H+), periplasmatic
   magnesium [cytosol] <=> magnesium [periplasm]

319. Menaquinone Secretion/ Uptake (Menaquinone 8), periplasmatic
   Menaquinone 8 [cytosol] <=> Menaquinone 8 [periplasm]

320. Menaquinone 8 diffusion extracellular to periplasm
   Menaquinone 8 [extracellular space] <=> Menaquinone 8 [periplasm]

321. Mn2+ diffusion extracellular to periplasm
   Mn2+ [extracellular space] <=> Mn2+ [periplasm]

322. manganese transport via ABC system, periplasmatic
   ATP [cytosol] + H2O [cytosol] + Mn2+ [periplasm] => ADP [cytosol] + H+ [cytosol] + Mn2+ [cytosol] + phosphate [cytosol]

323. manganese transport in via proton symport, periplasmatic
   H+ [periplasm] + Mn2+ [periplasm] => H+ [cytosol] + Mn2+ [cytosol]

324. D-Mannitol diffusion extracellular to periplasm
   D-Mannitol [extracellular space] <=> D-Mannitol [periplasm]

325. mannitol transport via PEP:Pyr PTS, periplasmatic
   D-Mannitol [periplasm] + Phosphoenolpyruvate [cytosol] => D-Mannitol 1-phosphate [cytosol] + Pyruvate [cytosol]

326. Sodium diffusion extracellular to periplasm
   Sodium [extracellular space] <=> Sodium [periplasm]

327. sodium transport out via proton antiport, periplasmatic
   H+ [periplasm] + Sodium [cytosol] => H+ [cytosol] + Sodium [periplasm]

328. Nitrosochloramphenicol diffusion extracellular to periplasm
   Nitrosochloramphenicol [extracellular space] <=> Nitrosochloramphenicol [periplasm]

329. Transport of Ammonium ion, periplasmatic
   Ammonium [periplasm] <=> Ammonium [cytosol]

330. Ammonium diffusion extracellular to periplasm
   Ammonium [extracellular space] <=> Ammonium [periplasm]

331. nickel diffusion extracellular to periplasm
   nickel [extracellular space] <=> nickel [periplasm]

332. nickel transport via ABC system, periplasmatic
   ATP [cytosol] + H2O [cytosol] + nickel [periplasm] => ADP [cytosol] + H+ [cytosol] + nickel [cytosol] + phosphate [cytosol]

333. NMN diffusion extracellular to periplasm
   NMN [extracellular space] <=> NMN [periplasm]

334. NMN permease, periplasmatic
   NMN [periplasm] => NMN [cytosol]

335. Nitrite diffusion extracellular to periplasm
   Nitrite [extracellular space] <=> Nitrite [periplasm]

336. nitrite transport in via proton symport, irreversible, periplasmatic
   H+ [periplasm] + Nitrite [periplasm] => H+ [cytosol] + Nitrite [cytosol]

337. nitrate transport in via nitrite antiport, periplasmatic
   Nitrite [cytosol] + Nitrate [periplasm] => Nitrite [periplasm] + Nitrate [cytosol]

338. Nitrate diffusion extracellular to periplasm
   Nitrate [extracellular space] <=> Nitrate [periplasm]

339. nitrate transport in via proton symport, periplasmatic
   H+ [periplasm] + Nitrate [periplasm] => H+ [cytosol] + Nitrate [cytosol]

340. Nitrazepam, Benzalin, Neozepam diffusion extracellular to periplasm
   Nitrazepam, Benzalin, Neozepam [extracellular space] <=> Nitrazepam, Benzalin, Neozepam [periplasm]

341. O2 transport in via diffusion, periplasmatic
   O2 [periplasm] => O2 [cytosol]

342. O2 diffusion extracellular to periplasm
   O2 [extracellular space] <=> O2 [periplasm]

343. Oxaloacetate diffusion extracellular to periplasm, EC 5.3.2.2
   Oxaloacetate [extracellular space] <=> Oxaloacetate [periplasm]

344. Oxaloacetate transport in via proton symport reversible, periplasmatic
   H+ [periplasm] + Oxaloacetate [periplasm] <=> H+ [cytosol] + Oxaloacetate [cytosol]

345. octadecanoate (n-C18:0) diffusion extracellular to periplasm
   octadecanoate (n-C18:0) [extracellular space] <=> octadecanoate (n-C18:0) [periplasm]

346. Octadecanoate transport via proton symport, periplasmatic
   H+ [periplasm] + octadecanoate (n-C18:0) [periplasm] => H+ [cytosol] + octadecanoate (n-C18:0) [cytosol]

347. Lead diffusion extracellular to periplasm
   Lead [extracellular space] <=> Lead [periplasm]

348. Lead (Pb+2) ABC transporter, periplasmatic
   ATP [cytosol] + H2O [cytosol] + Lead [cytosol] => ADP [cytosol] + H+ [cytosol] + Lead [periplasm] + phosphate [cytosol]

349. p-Cresol diffusion extracellular to periplasm
   p-Cresol [extracellular space] <=> p-Cresol [periplasm]

350. p-cresol transport via proton symport, periplasmatic
   H+ [periplasm] + p-Cresol [periplasm] <=> H+ [cytosol] + p-Cresol [cytosol]

351. Protoheme diffusion extracellular to periplasm
   Protoheme [extracellular space] <=> Protoheme [periplasm]

352. Heme transport via ABC system, periplasmatic
   ATP [cytosol] + H2O [cytosol] + Protoheme [periplasm] => ADP [cytosol] + H+ [cytosol] + Protoheme [cytosol] + phosphate [cytosol]

353. L-phenylalanine diffusion extracellular to periplasm
   L-phenylalanine [extracellular space] <=> L-phenylalanine [periplasm]

354. L-phenylalanine transport via proton symport, periplasmatic
   H+ [periplasm] + L-phenylalanine [periplasm] => H+ [cytosol] + L-phenylalanine [cytosol]

355. Transport of L-Phenylalanine  via Diffusion, periplasmatic
   L-phenylalanine [periplasm] <=> L-phenylalanine [cytosol]

356. Pimelate diffusion extracellular to periplasm
   Pimelate [extracellular space] <=> Pimelate [periplasm]

357. pimelate transport via diffusion, reversible, periplasmatic
   Pimelate [periplasm] <=> Pimelate [cytosol]

358. phosphate transport via ABC system, periplasmatic
   ATP [cytosol] + H2O [cytosol] + phosphate [periplasm] => ADP [cytosol] + H+ [cytosol] + 2 phosphate [cytosol]

359. PIt6b irreversible, periplasmatic
   H+ [periplasm] + phosphate [periplasm] => H+ [cytosol] + phosphate [cytosol]

360. PIt7ir, periplasmatic
   3 Sodium [periplasm] + phosphate [periplasm] => 3 Sodium [cytosol] + phosphate [cytosol]

361. hydrogenphosphate diffusion extracellular to periplasm
   phosphate [extracellular space] <=> phosphate [periplasm]

362. (R)-Pantothenate diffusion extracellular to periplasm
   (R)-Pantothenate [extracellular space] <=> (R)-Pantothenate [periplasm]

363. Pantothenate sodium symporter, periplasmatic
   Sodium [periplasm] + (R)-Pantothenate [periplasm] => Sodium [cytosol] + (R)-Pantothenate [cytosol]

364. Propionate transport via proton symport reversible, periplasmatic
   H+ [cytosol] + Propionate [cytosol] <=> H+ [periplasm] + Propionate [periplasm]

365. propionate diffusion extracellular to periplasm
   Propionate [extracellular space] <=> Propionate [periplasm]

366. Diphosphate exporter, periplasmatic
   Diphosphate [cytosol] => Diphosphate [periplasm]

367. Diphosphate diffusion extracellular to periplasm
   Diphosphate [extracellular space] <=> Diphosphate [periplasm]

368. L-proline diffusion extracellular to periplasm
   L-proline [extracellular space] <=> L-proline [periplasm]

369. Transport of Proline via Pat4, periplasmatic
   L-proline [periplasm] <=> L-proline [cytosol]

370. L-proline transport via ABC system, periplasmatic
   ATP [cytosol] + H2O [cytosol] + L-proline [periplasm] => ADP [cytosol] + H+ [cytosol] + phosphate [cytosol] + L-proline [cytosol]

371. L proline transport in via proton symport, periplasmatic
   H+ [periplasm] + L-proline [periplasm] => H+ [cytosol] + L-proline [cytosol]

372. Na+/Proline-L Symporter, periplasmatic
   Sodium [periplasm] + L-proline [periplasm] => Sodium [cytosol] + L-proline [cytosol]

373. Putrescine diffusion extracellular to periplasm
   Putrescine [extracellular space] <=> Putrescine [periplasm]

374. Putrescine-ABC transport, periplasmatic, EC 3.6.3.31
   ATP [cytosol] + H2O [cytosol] + Putrescine [periplasm] => ADP [cytosol] + H+ [cytosol] + phosphate [cytosol] + Putrescine [cytosol]

375. putrescine transport in via proton symport, periplasmatic
   H+ [periplasm] + Putrescine [periplasm] => H+ [cytosol] + Putrescine [cytosol]

376. pyruvate diffusion extracellular to periplasm
   Pyruvate [extracellular space] <=> Pyruvate [periplasm]

377. D-ribose diffusion extracellular to periplasm
   D-ribose [extracellular space] <=> D-ribose [periplasm]

378. D-ribose transport via ABC system, periplasmatic, EC 3.6.3.17
   ATP [cytosol] + H2O [cytosol] + D-ribose [periplasm] => ADP [cytosol] + H+ [cytosol] + phosphate [cytosol] + D-ribose [cytosol]

379. D-ribose transport out via ABC system, periplasmatic
   ATP [cytosol] + H2O [cytosol] + D-ribose [cytosol] => ADP [cytosol] + H+ [cytosol] + phosphate [cytosol] + D-ribose [periplasm]

380. L-Rhamnose diffusion extracellular to periplasm
   L-Rhamnose [extracellular space] <=> L-Rhamnose [periplasm]

381. L-rhamnose transport via proton symport, periplasmatic
   H+ [periplasm] + L-Rhamnose [periplasm] <=> H+ [cytosol] + L-Rhamnose [cytosol]

382. Salicin diffusion extracellular to periplasm
   Salicin [extracellular space] <=> Salicin [periplasm]

383. salicin transport via PEP:Pyr PTS, periplasmatic
   Phosphoenolpyruvate [cytosol] + Salicin [periplasm] => Pyruvate [cytosol] + Salicin 6-phosphate [cytosol]

384. D-glucitol diffusion extracellular to periplasm
   D-glucitol [extracellular space] <=> D-glucitol [periplasm]

385. D sorbitol transport via PEPPyr PTS, periplasmatic
   Phosphoenolpyruvate [cytosol] + D-glucitol [periplasm] => Pyruvate [cytosol] + D-Sorbitol 6-phosphate [cytosol]

386. D sorbitol transport in via proton symport, periplasmatic
   H+ [periplasm] + D-glucitol [periplasm] <=> H+ [cytosol] + D-glucitol [cytosol]

387. selenite diffusion extracellular to periplasm
   selenite [extracellular space] <=> selenite [periplasm]

388. selenate diffusion extracellular to periplasm
   selenate [extracellular space] <=> selenate [periplasm]

389. D-serine diffusion extracellular to periplasm
   D-serine [extracellular space] <=> D-serine [periplasm]

390. d_Serine transport via proton symport, periplasmatic
   H+ [periplasm] + D-serine [periplasm] <=> H+ [cytosol] + D-serine [cytosol]

391. L-serine diffusion extracellular to periplasm
   L-serine [extracellular space] <=> L-serine [periplasm]

392. Major Facilitator (Mfs) Tcdb:2.A.18.8.1, periplasmatic
   H+ [periplasm] + L-serine [periplasm] => H+ [cytosol] + L-serine [cytosol]

393. Major Facilitator (Mfs) Tcdb:2.A.1.44.1, periplasmatic
   L-serine [periplasm] <=> L-serine [cytosol]

394. Siroheme diffusion extracellular to periplasm
   Siroheme [extracellular space] <=> Siroheme [periplasm]

395. Siroheme transport via ABC system, periplasmatic
   ATP [cytosol] + H2O [cytosol] + Siroheme [periplasm] => ADP [cytosol] + H+ [cytosol] + phosphate [cytosol] + Siroheme [cytosol]

396. sulfate diffusion extracellular to periplasm
   sulfate [extracellular space] <=> sulfate [periplasm]

397. sulfate transport via ABC system, periplasmatic, EC 3.6.3.25
   ATP [cytosol] + H2O [cytosol] + sulfate [periplasm] => ADP [cytosol] + H+ [cytosol] + phosphate [cytosol] + sulfate [cytosol]

398. Spermidine diffusion extracellular to periplasm
   Spermidine [extracellular space] <=> Spermidine [periplasm]

399. spermidine transport via ABC system, periplasmatic, EC 3.6.3.31
   ATP [cytosol] + H2O [cytosol] + Spermidine [periplasm] => ADP [cytosol] + H+ [cytosol] + phosphate [cytosol] + Spermidine [cytosol]

400. Sucrose diffusion extracellular to periplasm
   Sucrose [extracellular space] <=> Sucrose [periplasm]

401. sucrose transport via PEP:Pyr PTS, periplasmatic
   Phosphoenolpyruvate [cytosol] + Sucrose [periplasm] => Pyruvate [cytosol] + Sucrose 6-phosphate [cytosol]

402. Taurine diffusion extracellular to periplasm
   Taurine [extracellular space] <=> Taurine [periplasm]

403. Taurocholate diffusion extracellular to periplasm
   taurocholate [extracellular space] <=> taurocholate [periplasm]

404. taurochenodeoxycholate diffusion extracellular to periplasm
   taurochenodeoxycholate [extracellular space] <=> taurochenodeoxycholate [periplasm]

405. Taurodeoxycholic acid diffusion extracellular to periplasm
   Taurodeoxycholic acid [extracellular space] <=> Taurodeoxycholic acid [periplasm]

406. Thiamin diffusion extracellular to periplasm
   Thiamin [extracellular space] <=> Thiamin [periplasm]

407. thiamine transport via ABC system, periplasmatic
   ATP [cytosol] + H2O [cytosol] + Thiamin [periplasm] => ADP [cytosol] + H+ [cytosol] + phosphate [cytosol] + Thiamin [cytosol]

408. L-threonine diffusion extracellular to periplasm
   L-threonine [extracellular space] <=> L-threonine [periplasm]

409. L-threonine reversible transport via proton symport, periplasmatic
   H+ [periplasm] + L-threonine [periplasm] <=> H+ [cytosol] + L-threonine [cytosol]

410. Thymidine diffusion extracellular to periplasm
   Thymidine [extracellular space] <=> Thymidine [periplasm]

411. Thymidine Transport in via Proton Symport Reversible, periplasmatic
   H+ [periplasm] + Thymidine [periplasm] <=> H+ [cytosol] + Thymidine [cytosol]

412. Trimethylamine N-oxide diffusion extracellular to periplasm
   Trimethylamine N-oxide [extracellular space] <=> Trimethylamine N-oxide [periplasm]

413. trimethylamine diffusion extracellular to periplasm
   trimethylamine [extracellular space] <=> trimethylamine [periplasm]

414. Trehalose diffusion extracellular to periplasm
   Trehalose [extracellular space] <=> Trehalose [periplasm]

415. trehalose transport via PEP:Pyr PTS, periplasmatic, EC 2.7.1.69
   Phosphoenolpyruvate [cytosol] + Trehalose [periplasm] => Pyruvate [cytosol] + alpha,alpha-Trehalose 6-phosphate [cytosol]

416. L-tryptophan diffusion extracellular to periplasm
   L-tryptophan [extracellular space] <=> L-tryptophan [periplasm]

417. L-tryptophan reversible transport via proton symport, periplasmatic
   H+ [periplasm] + L-tryptophan [periplasm] <=> H+ [cytosol] + L-tryptophan [cytosol]

418. thiosulfate(2-) diffusion extracellular to periplasm
   thiosulfate(2-) [extracellular space] <=> thiosulfate(2-) [periplasm]

419. thiosulfate transport via ABC system, periplasmatic, EC 3.6.3.25
   ATP [cytosol] + H2O [cytosol] + thiosulfate(2-) [periplasm] => ADP [cytosol] + H+ [cytosol] + phosphate [cytosol] + thiosulfate(2-) [cytosol]

420. tetradecanoate (n-C14:0) diffusion extracellular to periplasm
   tetradecanoate (n-C14:0) [extracellular space] <=> tetradecanoate (n-C14:0) [periplasm]

421. Tetradecanoate transport via proton symport, periplasmatic
   H+ [periplasm] + tetradecanoate (n-C14:0) [periplasm] => H+ [cytosol] + tetradecanoate (n-C14:0) [cytosol]

422. L-tyrosine diffusion extracellular to periplasm
   L-tyrosine [extracellular space] <=> L-tyrosine [periplasm]

423. L-tyrosine reversible transport via proton symport, periplasmatic
   H+ [periplasm] + L-tyrosine [periplasm] <=> H+ [cytosol] + L-tyrosine [cytosol]

424. uracil diffusion extracellular to periplasm
   uracil [extracellular space] <=> uracil [periplasm]

425. uracil transport in via proton symport, periplasmatic
   H+ [periplasm] + uracil [periplasm] => H+ [cytosol] + uracil [cytosol]

426. Uridine diffusion extracellular to periplasm
   Uridine [extracellular space] <=> Uridine [periplasm]

427. Uridine Transport in via Proton Symport Reversible, periplasmatic
   H+ [periplasm] + Uridine [periplasm] <=> H+ [cytosol] + Uridine [cytosol]

428. L-valine diffusion extracellular to periplasm
   L-valine [extracellular space] <=> L-valine [periplasm]

429. L-valine transport via ABC system, periplasmatic
   ATP [cytosol] + H2O [cytosol] + L-valine [periplasm] => ADP [cytosol] + H+ [cytosol] + phosphate [cytosol] + L-valine [cytosol]

430. L-valine reversible transport via proton symport, periplasmatic
   H+ [periplasm] + L-valine [periplasm] <=> H+ [cytosol] + L-valine [cytosol]

431. Xanthine diffusion extracellular to periplasm
   Xanthine [extracellular space] <=> Xanthine [periplasm]

432. xanthine transport in via proton symport, periplasmatic
   H+ [periplasm] + Xanthine [periplasm] => H+ [cytosol] + Xanthine [cytosol]

433. xanthosine diffusion extracellular to periplasm
   xanthosine [extracellular space] <=> xanthosine [periplasm]

434. Xanthosine transport via proton symport (periplasm), periplasmatic
   H+ [periplasm] + xanthosine [periplasm] <=> H+ [cytosol] + xanthosine [cytosol]

435. aldehydo-D-xylose diffusion extracellular to periplasm
   aldehydo-D-xylose [extracellular space] <=> aldehydo-D-xylose [periplasm]

436. D-xylose transport via ABC system, periplasmatic
   ATP [cytosol] + H2O [cytosol] + aldehydo-D-xylose [periplasm] => ADP [cytosol] + H+ [cytosol] + phosphate [cytosol] + aldehydo-D-xylose [cytosol]

437. D-Xylose Reversible Transport, periplasmatic
   aldehydo-D-xylose [periplasm] <=> aldehydo-D-xylose [cytosol]

438. Zinc diffusion extracellular to periplasm
   Zinc [extracellular space] <=> Zinc [periplasm]

439. zinc transport via ABC system, periplasmatic, EC 3.6.3.5
   ATP [cytosol] + H2O [cytosol] + Zinc [periplasm] => ADP [cytosol] + H+ [cytosol] + phosphate [cytosol] + Zinc [cytosol]

Subsystem: Transport, periplasmatic